Methylglyoxal Metabolism in an organism or community that the file does not name
Subsystem of 152 (SBRG/bigg_models), a genome-scale metabolic model of an organism or community that the file does not name. It holds 9 reactions and 8 genes.

1. Aminoacetone:oxygen oxidoreductase(deaminating)(flavin-containing), EC 1.4.3.21, 1.4.3.4, 1.4.3.6
   Aminoacetone + H2O + O2 → Hydrogen peroxide + Ammonium + Methylglyoxal  (cytosol)

2. Aldose reductase (methylglyoxal), EC 1.1.1, 1.1.1.-
   NADPH + H+ + Methylglyoxal → NADP+ + Acetol  (cytosol)
   Genes: EKO11_0703 or EKO11_3716 or EKO11_1994 or EKO11_0713

3. Glyoxalase III, EC 4.2.1.130
   Methylglyoxal + H2O → D-Lactate + H+  (cytosol)

4. D-Lactaldehyde:NAD+ 1-oxidoreductase, EC 1.1.1.78, 1.1.1.79
   NADH + H+ + Methylglyoxal → D-Lactaldehyde + NAD+  (cytosol)
   Genes: EKO11_4366

5. Lacaldehyde reductase (R-propane-1,2-diol forming), EC 1.1.1.77
   D-Lactaldehyde + NADH + H+ ⇌ (R)-Propane-1,2-diol + NAD+  (cytosol)

6. L-Lactaldehyde:NADP+ 1-oxidoreductase, EC 1.1.1.283, 1.2.1.49
   NADPH + H+ + Methylglyoxal → NADP+ + L-Lactaldehyde  (cytosol)

7. Lactoylglutathione lyase, EC 4.4.1.5
   Reduced glutathione + Methylglyoxal → (R)-S-Lactoylglutathione  (cytosol)
   Genes: EKO11_2123

8. Hydroxyacylglutathione hydrolase, EC 3.1.2.6
   H2O + (R)-S-Lactoylglutathione → Reduced glutathione + H+ + D-Lactate  (cytosol)
   Genes: EKO11_3711

9. Methylglyoxal synthase, EC 4.2.3.3
   Dihydroxyacetone phosphate → Phosphate + Methylglyoxal  (cytosol)
   Genes: EKO11_2867